Organism: Mus musculus
Category: Metabolic

## Summary
A triglyceride (TG, triacylglycerol, TAG, or triacylglyceride) is an ester derived from glycerol and three fatty acids. Triglycerides are the main constituents of body fat in humans and other animals, as well as vegetable fat. They are also present in the blood to enable the bidirectional transference of adipose fat and blood glucose from the liver, and are a major component of human skin oils (Wikipedia). De novo biosynthesis of triglycerides is also known as the phosphatidic acid pathway, and it is mainly associated with the liver and adipose tissue. All membrane-localized enzymes are coloured dark green in the image. First, dihydroxyacetone phosphate (or glycerone phosphate) from glycolysis is used by the cytosolic enzyme glycerol-3-phosphate dehydrogenase [NAD(+)] to synthesize sn-glycerol 3-phosphate. Second, the mitochondrial outer membrane enzyme glycerol-3-phosphate acyltransferase esterifies an acyl-group to the sn-1 position of sn-glycerol 3-phosphate to form 1-acyl-sn-glycerol 3-phosphate (lysophosphatidic acid or LPA). The next three steps are localized to the endoplasmic reticulum membrane. The enzyme 1-acyl-sn-glycerol-3-phosphate acyltransferase converts LPA into phosphatidic acid (1,2-diacyl-sn-glycerol 3-phosphate) by esterifying an acyl-group to the sn-2 position of the glycerol backbone. Next, magnesium-dependent phosphatidate phosphatase catalyzes the conversion of phosphatidic acid into diacylglycerol. Last, the enzyme diacylglycerol O-acyltransferase synthesizes triacylglycerol from diacylglycerol and a fatty acyl-CoA.

## Steps
1. NADH + Dihydroxyacetone phosphate + Hydrogen Ion => NAD + Glycerol 3-phosphate; catalyst: Glycerol-3-phosphate dehydrogenase [NAD(+)], cytoplasmic (Gpd1)
2. Eicosanoyl-CoA + Glycerol 3-phosphate => Coenzyme A + LPA(20:0/0:0); catalyst: Glycerol-3-phosphate acyltransferase 1, mitochondrial (Gpam)
3. Transport: LPA(20:0/0:0) [Mitochondrial Outer Membrane] => LPA(20:0/0:0) [Endoplasmic Reticulum Membrane]
4. LPA(20:0/0:0) + Decanoyl-CoA => Coenzyme A + PA(20:0/10:0); catalyst: 1-acyl-sn-glycerol-3-phosphate acyltransferase beta (Agpat2)
5. Water + PA(20:0/10:0) => DG(20:0/10:0/0:0) + Phosphate; catalyst: Phosphatidate phosphatase LPIN1 (Lpin1)
6. DG(20:0/10:0/0:0) + Heneicosanoyl-CoA => Coenzyme A + TG(20:0/10:0/21:0); catalyst: Diacylglycerol O-acyltransferase 1 (Dgat1)

## Linked pathways
Glycolysis via Dihydroxyacetone phosphate

## Proteins
Diacylglycerol O-acyltransferase 1 (Dgat1, Q9Z2A7); Glycerol-3-phosphate acyltransferase 1, mitochondrial (Gpam, Q61586); Phosphatidate phosphatase LPIN1 (Lpin1, Q91ZP3); 1-acyl-sn-glycerol-3-phosphate acyltransferase beta (Agpat2, Q8K3K7); Glycerol-3-phosphate dehydrogenase [NAD(+)], cytoplasmic (Gpd1, P13707)

## Metabolites
Coenzyme A; DG(20:0/10:0/0:0); Decanoyl-CoA; Dihydroxyacetone phosphate; Eicosanoyl-CoA; Glycerol 3-phosphate; Heneicosanoyl-CoA; Hydrogen Ion; LPA(20:0/0:0); NAD; NADH; PA(20:0/10:0); Phosphate; TG(20:0/10:0/21:0); Water

Pathway: De Novo Triacylglycerol Biosynthesis TG(20:0/10:0/21:0) (SMP0100999, PW102039)